Vitamin B6 metabolism in Sutterella wadsworthensis 2 (metagenomic species pangenome msp_0280)
Subsystem of Gut microbiome atlas model msp_0280, a genome-scale metabolic model of Sutterella wadsworthensis 2 (metagenomic species pangenome msp_0280). It holds 7 reactions.
The model file names no subsystems; reactions are grouped by the subsystem or pathway that their identifiers have in BiGG, VMH, KEGG or MetaCyc, so a group may be only a fragment of its pathway.

1. ATP:pyridoxal 5'-phosphotransferase, EC 2.7.1.35
   ATP + Pyridoxal -> ADP + Pyridoxal phosphate  (cytosol)

2. Pyridoxine:NADP+ 4-oxidoreductase, EC 1.1.1.65
   NADPH + H+ + Pyridoxal -> NADP + Pyridoxol  (cytosol)

3. O-Phospho-4-hydroxy-L-threonine:2-oxoglutarate aminotransferase, EC 2.6.1.52
   2-Oxoglutarate + 4-(Phosphonooxy)-threonine <-> L-Glutamate + 2-Oxo-3-hydroxy-4-phosphobutanoate  (cytosol)

4. O-Phospho-4-hydroxy-L-threonine phospho-lyase (adding water), EC 4.2.3.1
   H2O + 4-(Phosphonooxy)-threonine -> Phosphate + H+ + 4-Hydroxy-L-threonine  (cytosol)

5. NAD-dependent threonine 4-phosphate dehydrogenase, EC 1.1.1.262
   NAD + 4-(Phosphonooxy)-threonine <-> NADH + H+ + 2-Amino-3-oxo-4-phosphonooxybutyrate  (cytosol)

6. rxn05116
   H+ + 2-Amino-3-oxo-4-phosphonooxybutyrate -> CO2 + 3-Amino-2-oxopropyl phosphate  (cytosol)

7. pyridoxine 5'-phosphate synthase, EC 2.6.99.2
   1-deoxy-D-xylulose5-phosphate + 3-Amino-2-oxopropyl phosphate -> 2 H2O + Phosphate + 2 H+ + Pyridoxine phosphate  (cytosol)